One subsystem of AGORA2 Salmonella enterica subsp enterica serovar Newport str CVM 19449, a genome-scale metabolic model of Salmonella enterica subsp enterica serovar Newport str CVM 19449, version 2.01: 3 reactions and 8 genes.

1. 3-Sulfoalanine Carboxy-Lyase, EC 4.1.1.15, 4.1.1.29
   L-cysteate(1-) + H+ -> CO2 + Taurine  (cytosol)
   Genes: WP_000978691.1 or WP_001278580.1

2. L-arginine:taurine amidinotransferase
   L-arginine + Taurine <-> Ornithine + Taurocyamine  (cytosol)
   Genes: SEEN449_RS30375 or SEEN449_RS32200 or WP_000130175.1 or SEEN449_RS26980 or WP_001072436.1

3. Hypotaurine:NAD+ Oxidoreductase
   H2O + Hypotaurine + NAD+ <-> H+ + NADH + Taurine  (cytosol)
   Genes: WP_000160773.1

Genes: WP_000978691.1, WP_001278580.1, SEEN449_RS30375, SEEN449_RS32200, WP_000130175.1, SEEN449_RS26980, WP_001072436.1, WP_000160773.1

Subsystem: Taurine and hypotaurine metabolism